Transport, Inner Membrane in an organism or community that the file does not name (part 2 of 3)
Subsystem of P1_C10 (Mvgnu/glyclact), a genome-scale metabolic model of an organism or community that the file does not name. It holds 391 reactions and 341 genes.
The model file names no subsystems; reactions are grouped by the subsystem or pathway that their identifiers have in BiGG, VMH, KEGG or MetaCyc, so a group may be only a fragment of its pathway.

145. D-Glucosamine 6-phosphate transport via phosphate antiport (periplasm)
   D-Glucosamine 6-phosphate [periplasm] + 2 Phosphate [cytosol] => D-Glucosamine 6-phosphate [cytosol] + 2 Phosphate [periplasm]
   Genes: NLLLEJLF_02804

146. D-gluconate transport via proton symport, reversible (periplasm)
   D-Gluconate [periplasm] + H+ [periplasm] => D-Gluconate [cytosol] + H+ [cytosol]
   Genes: NLLLEJLF_02277 or NLLLEJLF_02325 or NLLLEJLF_02536 or NLLLEJLF_02553 or NLLLEJLF_02821

147. D-glucarate transport via proton symport, reversible (periplasm)
   D-Glucarate [periplasm] + H+ [periplasm] => D-Glucarate [cytosol] + H+ [cytosol]
   Genes: NLLLEJLF_00629 or NLLLEJLF_03067 or NLLLEJLF_03335 or NLLLEJLF_03543

148. D-glucuronate transport via proton symport, reversible (periplasm)
   D-Glucuronate [periplasm] + H+ [periplasm] => D-Glucuronate [cytosol] + H+ [cytosol]
   Genes: NLLLEJLF_01022 or NLLLEJLF_03362 or NLLLEJLF_03981 or (NLLLEJLF_02351 and NLLLEJLF_02352 and NLLLEJLF_02353)

149. D-glucose transport via ABC system (periplasm), EC 3.6.3.17
   ATP [cytosol] + D-Glucose [periplasm] + H2O [cytosol] => ADP [cytosol] + D-Glucose [cytosol] + H+ [cytosol] + Phosphate [cytosol]
   Genes: (NLLLEJLF_02970 and NLLLEJLF_02972) or (NLLLEJLF_02970 and NLLLEJLF_02971 and NLLLEJLF_02972)

150. D-glucose transport in via proton symport (periplasm)
   D-Glucose [periplasm] + H+ [periplasm] => D-Glucose [cytosol] + H+ [cytosol]
   Genes: NLLLEJLF_03695

151. L-glutamine transport via ABC system (periplasm), EC 3.6.3.21
   ATP [cytosol] + L-Glutamine [periplasm] + H2O [cytosol] => ADP [cytosol] + L-Glutamine [cytosol] + H+ [cytosol] + Phosphate [cytosol]
   Genes: NLLLEJLF_04492 or (NLLLEJLF_00987 and NLLLEJLF_00988 and NLLLEJLF_00989)

152. L-glutamate transport via ABC system (periplasm), EC 3.6.3.21
   ATP [cytosol] + L-Glutamate [periplasm] + H2O [cytosol] => ADP [cytosol] + L-Glutamate [cytosol] + H+ [cytosol] + Phosphate [cytosol]
   Genes: (NLLLEJLF_04491 and NLLLEJLF_04492) or (NLLLEJLF_01488 and NLLLEJLF_01490 and NLLLEJLF_01491) or (NLLLEJLF_01490 and NLLLEJLF_01491 and NLLLEJLF_01492) or (NLLLEJLF_01488 and NLLLEJLF_01490 and NLLLEJLF_01491 and NLLLEJLF_01492) or (NLLLEJLF_03199 and NLLLEJLF_03200 and NLLLEJLF_03201 and NLLLEJLF_03202)

153. 4-aminobutyrate/glutamate antiport (periplasm)
   4-Aminobutanoate [cytosol] + L-Glutamate [periplasm] <=> 4-Aminobutanoate [periplasm] + L-Glutamate [cytosol]
   Genes: NLLLEJLF_04809

154. 4-aminobutyrate transport in via proton symport (periplasm)
   4-Aminobutanoate [periplasm] + H+ [periplasm] => 4-Aminobutanoate [cytosol] + H+ [cytosol]
   Genes: NLLLEJLF_04206

155. L-glutamate transport via proton symport, reversible (periplasm)
   L-Glutamate [periplasm] + H+ [periplasm] => L-Glutamate [cytosol] + H+ [cytosol]
   Genes: NLLLEJLF_03710 or NLLLEJLF_04122

156. Na+/glutamate symport (periplasm)
   L-Glutamate [periplasm] + Sodium [periplasm] => L-Glutamate [cytosol] + Sodium [cytosol]
   Genes: NLLLEJLF_02752 or NLLLEJLF_03710

157. Glyceraldehyde facilitated diffusion (periplasm)
   D-Glyceraldehyde [periplasm] <=> D-Glyceraldehyde [cytosol]
   Genes: NLLLEJLF_03961

158. Sn-Glycerol 2-phosphate transport via ABC system (periplasm)
   ATP [cytosol] + Glycerol 2-phosphate [periplasm] + H2O [cytosol] => ADP [cytosol] + Glycerol 2-phosphate [cytosol] + H+ [cytosol] + Phosphate [cytosol]
   Genes: NLLLEJLF_02568 and NLLLEJLF_02569 and NLLLEJLF_02570 and NLLLEJLF_02571

159. Sn-Glycerol 3-phosphate transport via ABC system (periplasm), EC 3.6.3.20
   ATP [cytosol] + Glycerol 3-phosphate [periplasm] + H2O [cytosol] => ADP [cytosol] + Glycerol 3-phosphate [cytosol] + H+ [cytosol] + Phosphate [cytosol]
   Genes: (NLLLEJLF_00505 and NLLLEJLF_03372) or (NLLLEJLF_02568 and NLLLEJLF_02569 and NLLLEJLF_02570 and NLLLEJLF_02571)

160. Glycerol-3-phosphate : phosphate antiporter (periplasm)
   Glycerol 3-phosphate [periplasm] + Phosphate [cytosol] => Glycerol 3-phosphate [cytosol] + Phosphate [periplasm]
   Genes: NLLLEJLF_03060

161. D-glycerate transport via proton symport, reversible (periplasm)
   (R)-Glycerate [periplasm] + H+ [periplasm] => (R)-Glycerate [cytosol] + H+ [cytosol]
   Genes: NLLLEJLF_00629 or NLLLEJLF_03335 or NLLLEJLF_03543

162. Glycolate transport via proton symport, reversible (periplasm)
   Glycolate [periplasm] + H+ [periplasm] => Glycolate [cytosol] + H+ [cytosol]
   Genes: NLLLEJLF_02702

163. Glycolate transport via sodium symport (periplasm)
   Glycolate [periplasm] + Sodium [periplasm] => Glycolate [cytosol] + Sodium [cytosol]
   Genes: NLLLEJLF_04112

164. Glycerol transport via channel (periplasm)
   Glycerol [cytosol] <=> Glycerol [periplasm]
   Genes: NLLLEJLF_03961 (can also be spontaneous)

165. Guanine transport in via proton symport (periplasm)
   Guanine [periplasm] + H+ [periplasm] => Guanine [cytosol] + H+ [cytosol]
   Genes: NLLLEJLF_02753

166. Guanine transport via diffusion (periplasm)
   Guanine [periplasm] <=> Guanine [cytosol]
   Genes: NLLLEJLF_04104

167. L-gulonate transport
   L-gulonate [periplasm] + H+ [periplasm] => L-gulonate [cytosol] + H+ [cytosol]

168. H2O transport via diffusion (periplasm)
   H2O [periplasm] <=> H2O [cytosol]
   Genes: NLLLEJLF_02903 (can also be spontaneous)

169. Hydrogen transport diffusion (periplasm)
   Hydrogen [periplasm] <=> Hydrogen [cytosol]
   Genes: none (spontaneous)

170. 3-hydroxycinnamic acid transport via proton symport, reversible (periplasm)
   3-hydroxycinnamic acid [periplasm] + H+ [periplasm] => 3-hydroxycinnamic acid [cytosol] + H+ [cytosol]
   Genes: NLLLEJLF_01799

171. Hexanoate transport via proton symport, reversible (periplasm)
   H+ [periplasm] + Hexanoate (n-C6:0) [periplasm] => H+ [cytosol] + Hexanoate (n-C6:0) [cytosol]
   Genes: NLLLEJLF_03052

172. L-histidine transport via ABC system (periplasm), EC 3.6.3.21
   ATP [cytosol] + H2O [cytosol] + L-Histidine [periplasm] => ADP [cytosol] + H+ [cytosol] + L-Histidine [cytosol] + Phosphate [cytosol]
   Genes: NLLLEJLF_00627 or (NLLLEJLF_03122 and NLLLEJLF_03123 and NLLLEJLF_03124 and NLLLEJLF_03125) or (NLLLEJLF_03199 and NLLLEJLF_03200 and NLLLEJLF_03201 and NLLLEJLF_03202)

173. L-histidine reversible transport via proton symport (periplasm)
   H+ [periplasm] + L-Histidine [periplasm] => H+ [cytosol] + L-Histidine [cytosol]
   Genes: NLLLEJLF_02076 or NLLLEJLF_02598

174. L-homoserineserine efflux via proton symport
   H+ [periplasm] + L-Homoserine [cytosol] => H+ [cytosol] + L-Homoserine [periplasm]
   Genes: NLLLEJLF_00991 or NLLLEJLF_04575

175. 3-(3-hydroxyphenyl)propionate transport via proton symport, reversible (periplasm)
   3-(3-hydroxy-phenyl)propionate [periplasm] + H+ [periplasm] => 3-(3-hydroxy-phenyl)propionate [cytosol] + H+ [cytosol]
   Genes: NLLLEJLF_01799

176. Hypoxanthine transport (periplasm)
   Hypoxanthine [periplasm] <=> Hypoxanthine [cytosol]
   Genes: NLLLEJLF_04104

177. Citrate transport via sodium symport  periplasm
   Isocitrate [periplasm] + Sodium [periplasm] => Isocitrate [cytosol] + Sodium [cytosol]
   Genes: NLLLEJLF_00352 and NLLLEJLF_00354

178. Isocitrate transport periplasm
   Isocitrate [periplasm] => Isocitrate [cytosol]
   Genes: NLLLEJLF_04213 and NLLLEJLF_04214 and NLLLEJLF_04215

179. L-idonate transport via proton symport, reversible (periplasm), EC 3.6.3
   H+ [periplasm] + L-Idonate [periplasm] => H+ [cytosol] + L-Idonate [cytosol]
   Genes: NLLLEJLF_02325

180. Indole transport via proton symport, irreversible (periplasm)
   H+ [periplasm] + Indole [periplasm] => H+ [cytosol] + Indole [cytosol]
   Genes: NLLLEJLF_01681 or NLLLEJLF_04251 or (NLLLEJLF_02887 and NLLLEJLF_03204) or (NLLLEJLF_03204 and NLLLEJLF_03205) or (NLLLEJLF_03205 and NLLLEJLF_03445) or (NLLLEJLF_03204 and NLLLEJLF_03205 and NLLLEJLF_03445)

181. Indole transport via proton symport, reversible (periplasm)
   H+ [periplasm] + Indole [periplasm] => H+ [cytosol] + Indole [cytosol]
   Genes: NLLLEJLF_03311

182. Na+/myo-inositol symporter (periplasm)
   Myo-Inositol [periplasm] + Sodium [periplasm] => Myo-Inositol [cytosol] + Sodium [cytosol]
   Genes: NLLLEJLF_02827

183. Isethionate transport via ABC system (periplasm)
   ATP [cytosol] + H2O [cytosol] + Isethionic acid [periplasm] => ADP [cytosol] + H+ [cytosol] + Isethionic acid [cytosol] + Phosphate [cytosol]
   Genes: NLLLEJLF_01144 or (NLLLEJLF_01141 and NLLLEJLF_01144) or (NLLLEJLF_01142 and NLLLEJLF_01144) or (NLLLEJLF_01141 and NLLLEJLF_01142 and NLLLEJLF_01144) or (NLLLEJLF_01792 and NLLLEJLF_01793 and NLLLEJLF_01794)

184. L-alanyl-D-glutamate transport in via proton symport (periplasm)
   L-alanine-D-glutamate [periplasm] + H+ [periplasm] => L-alanine-D-glutamate [cytosol] + H+ [cytosol]
   Genes: NLLLEJLF_00761 or NLLLEJLF_00845 or NLLLEJLF_02613

185. L-alanyl-L-glutamate transport in via proton symport (periplasm)
   L-alanine-L-glutamate [periplasm] + H+ [periplasm] => L-alanine-L-glutamate [cytosol] + H+ [cytosol]
   Genes: NLLLEJLF_00761 or NLLLEJLF_00845 or NLLLEJLF_02613

186. L-cysteate transport via ABC system (periplasm)
   L-Cysteate [periplasm] + ATP [cytosol] + H2O [cytosol] => L-Cysteate [cytosol] + ADP [cytosol] + H+ [cytosol] + Phosphate [cytosol]

187. Lipoate transport via proton symport (periplasm)
   H+ [periplasm] + Lipoate [periplasm] => H+ [cytosol] + Lipoate [cytosol]

188. L-Lyxose transport via proton symport (periplasm)
   H+ [periplasm] + L-Lyxose [periplasm] => H+ [cytosol] + L-Lyxose [cytosol]
   Genes: NLLLEJLF_03984

189. L-lactate reversible transport via proton symport (periplasm)
   H+ [periplasm] + L-Lactate [periplasm] => H+ [cytosol] + L-Lactate [cytosol]
   Genes: NLLLEJLF_02702

190. D-Malate transport via proton symport (2 H) (periplasm)
   2 H+ [periplasm] + D-Malate [periplasm] => 2 H+ [cytosol] + D-Malate [cytosol]
   Genes: NLLLEJLF_02642

191. Maltohexaose transport via ABC system (periplasm)
   ATP [cytosol] + H2O [cytosol] + Maltohexaose [periplasm] => ADP [cytosol] + H+ [cytosol] + Maltohexaose [cytosol] + Phosphate [cytosol]
   Genes: (NLLLEJLF_03372 and NLLLEJLF_04074 and NLLLEJLF_04076) or (NLLLEJLF_04074 and NLLLEJLF_04075 and NLLLEJLF_04076 and NLLLEJLF_04077)

192. Maltopentaose transport via ABC system (periplasm)
   ATP [cytosol] + H2O [cytosol] + Maltopentaose [periplasm] => ADP [cytosol] + H+ [cytosol] + Maltopentaose [cytosol] + Phosphate [cytosol]
   Genes: (NLLLEJLF_03372 and NLLLEJLF_04074 and NLLLEJLF_04076) or (NLLLEJLF_04074 and NLLLEJLF_04075 and NLLLEJLF_04076 and NLLLEJLF_04077)

193. Maltotriose transport via ABC system (periplasm), EC 3.6.3
   ATP [cytosol] + H2O [cytosol] + Maltotriose [periplasm] => ADP [cytosol] + H+ [cytosol] + Maltotriose [cytosol] + Phosphate [cytosol]
   Genes: (NLLLEJLF_03372 and NLLLEJLF_04074 and NLLLEJLF_04076) or (NLLLEJLF_04074 and NLLLEJLF_04075 and NLLLEJLF_04076 and NLLLEJLF_04077)

194. Maltotetraose transport via ABC system (periplasm), EC 3.6.3
   ATP [cytosol] + H2O [cytosol] + Maltotetraose [periplasm] => ADP [cytosol] + H+ [cytosol] + Maltotetraose [cytosol] + Phosphate [cytosol]
   Genes: (NLLLEJLF_03372 and NLLLEJLF_04074 and NLLLEJLF_04076) or (NLLLEJLF_04074 and NLLLEJLF_04075 and NLLLEJLF_04076 and NLLLEJLF_04077)

195. Maltose transport via ABC system (periplasm), EC 3.6.3.19
   ATP [cytosol] + H2O [cytosol] + Maltose [periplasm] => ADP [cytosol] + H+ [cytosol] + Maltose [cytosol] + Phosphate [cytosol]
   Genes: (NLLLEJLF_03372 and NLLLEJLF_04074 and NLLLEJLF_04076) or (NLLLEJLF_04074 and NLLLEJLF_04075 and NLLLEJLF_04076 and NLLLEJLF_04077)

196. Malate transport via proton symport (2 H) (periplasm)
   2 H+ [periplasm] + L-Malate [periplasm] => 2 H+ [cytosol] + L-Malate [cytosol]
   Genes: NLLLEJLF_02267 or NLLLEJLF_02642

197. Malate transport via proton symport (3 H) (periplasm)
   3 H+ [periplasm] + L-Malate [periplasm] => 3 H+ [cytosol] + L-Malate [cytosol]
   Genes: NLLLEJLF_02989 or NLLLEJLF_03892 or NLLLEJLF_04177 or NLLLEJLF_04786

198. Mannose-6-phosphate transport via phosphate antiport (periplasm)
   D-Mannose 6-phosphate [periplasm] + 2 Phosphate [cytosol] => D-Mannose 6-phosphate [cytosol] + 2 Phosphate [periplasm]
   Genes: NLLLEJLF_02804

199. Methanol reversible transport via diffusion (periplasm)
   Methanol [periplasm] <=> Methanol [cytosol]
   Genes: none (spontaneous)

200. D-methionine transport via ABC system (periplasm)
   ATP [cytosol] + H2O [cytosol] + D-Methionine [periplasm] => ADP [cytosol] + H+ [cytosol] + D-Methionine [cytosol] + Phosphate [cytosol]
   Genes: (NLLLEJLF_01635 and NLLLEJLF_01636) or (NLLLEJLF_01636 and NLLLEJLF_01991) or (NLLLEJLF_01990 and NLLLEJLF_01992) or (NLLLEJLF_01635 and NLLLEJLF_01636 and NLLLEJLF_01637) or (NLLLEJLF_01990 and NLLLEJLF_01991 and NLLLEJLF_01992)

201. 1-O-methyl-Beta-D-glucuronate transport via proton symport (periplasm)
   H+ [periplasm] + 1-O-methyl-Beta-D-glucuronate [periplasm] => H+ [cytosol] + 1-O-methyl-Beta-D-glucuronate [cytosol]
   Genes: NLLLEJLF_03948

202. L-methionine S-oxide transport via ABC system (periplasm)
   ATP [cytosol] + H2O [cytosol] + L-Methionine Sulfoxide [periplasm] => ADP [cytosol] + H+ [cytosol] + L-Methionine Sulfoxide [cytosol] + Phosphate [cytosol]

203. L-methionine R-oxide transport via ABC system (periplasm)
   ATP [cytosol] + H2O [cytosol] + L-methionine-R-sulfoxide [periplasm] => ADP [cytosol] + H+ [cytosol] + L-methionine-R-sulfoxide [cytosol] + Phosphate [cytosol]

204. Magnesium transport in via proton symport (periplasm)
   H+ [periplasm] + Magnesium [periplasm] => H+ [cytosol] + Magnesium [cytosol]
   Genes: NLLLEJLF_00535

205. S-methylmethionine permease (periplasm)
   H+ [periplasm] + S-Methyl-L-methionine [periplasm] => H+ [cytosol] + S-Methyl-L-methionine [cytosol]
   Genes: NLLLEJLF_01798

206. Methanesulfonate transport via ABC system (periplasm)
   ATP [cytosol] + H2O [cytosol] + Methanesulfonate [periplasm] => ADP [cytosol] + H+ [cytosol] + Methanesulfonate [cytosol] + Phosphate [cytosol]
   Genes: NLLLEJLF_01144 or (NLLLEJLF_01141 and NLLLEJLF_01144) or (NLLLEJLF_01142 and NLLLEJLF_01144) or (NLLLEJLF_01141 and NLLLEJLF_01142 and NLLLEJLF_01144)

207. Passive diffusion
   M-Xylene [periplasm] <=> M-Xylene [cytosol]

208. Nitrogen exchange, diffusion (periplasm)
   Nitrogen [periplasm] <=> Nitrogen [cytosol]

209. Nicotinic acid transport via proton symport  periplasm
   H+ [periplasm] + Nicotinate [periplasm] => H+ [cytosol] + Nicotinate [cytosol]

210. Ammonia transport out via proton antiport
   H+ [periplasm] + Ammonium [cytosol] => H+ [cytosol] + Ammonium [periplasm]
   Genes: NLLLEJLF_00308

211. NMN permease (periplasm)
   NMN [periplasm] => NMN [cytosol]
   Genes: NLLLEJLF_00906

212. Nitrate transport in via proton symport (periplasm)
   H+ [periplasm] + Nitrate [periplasm] => H+ [cytosol] + Nitrate [cytosol]
   Genes: NLLLEJLF_01664

213. Oxaloacetate transport via proton symport 2 H  periplasm
   2 H+ [periplasm] + Oxaloacetate [periplasm] => 2 H+ [cytosol] + Oxaloacetate [cytosol]
   Genes: NLLLEJLF_02642

214. Orotate transport via proton symport (2 H) (periplasm)
   2 H+ [periplasm] + Orotate [periplasm] => 2 H+ [cytosol] + Orotate [cytosol]
   Genes: NLLLEJLF_02267 or NLLLEJLF_02642

215. Phosphatidate transport via ABC system (n-C12:0, periplasm)
   ATP [cytosol] + H2O [cytosol] + 1,2-didodecanoyl-sn-glycerol 3-phosphate [cytosol] => ADP [cytosol] + H+ [cytosol] + 1,2-didodecanoyl-sn-glycerol 3-phosphate [periplasm] + Phosphate [cytosol]
   Genes: NLLLEJLF_01121 or NLLLEJLF_01701

216. Phosphatidate transport via ABC system (n-C14:0, periplasm)
   ATP [cytosol] + H2O [cytosol] + 1,2-ditetradecanoyl-sn-glycerol 3-phosphate [cytosol] => ADP [cytosol] + H+ [cytosol] + 1,2-ditetradecanoyl-sn-glycerol 3-phosphate [periplasm] + Phosphate [cytosol]
   Genes: NLLLEJLF_01121 or NLLLEJLF_01701

217. Phosphatidate transport via ABC system (n-C14:1, periplasm)
   ATP [cytosol] + H2O [cytosol] + 1,2-ditetradec-7-enoyl-sn-glycerol 3-phosphate [cytosol] => ADP [cytosol] + H+ [cytosol] + 1,2-ditetradec-7-enoyl-sn-glycerol 3-phosphate [periplasm] + Phosphate [cytosol]
   Genes: NLLLEJLF_01121 or NLLLEJLF_01701

218. Phosphatidate transport via ABC system (n-C16:0, periplasm)
   ATP [cytosol] + H2O [cytosol] + 1,2-dihexadecanoyl-sn-glycerol 3-phosphate [cytosol] => ADP [cytosol] + H+ [cytosol] + 1,2-dihexadecanoyl-sn-glycerol 3-phosphate [periplasm] + Phosphate [cytosol]
   Genes: NLLLEJLF_01121 or NLLLEJLF_01701

219. Phosphatidate transport via ABC system (n-C16:1, periplasm)
   ATP [cytosol] + H2O [cytosol] + 1,2-dihexadec-9-enoyl-sn-glycerol 3-phosphate [cytosol] => ADP [cytosol] + H+ [cytosol] + 1,2-dihexadec-9-enoyl-sn-glycerol 3-phosphate [periplasm] + Phosphate [cytosol]
   Genes: NLLLEJLF_01121 or NLLLEJLF_01701

220. Phosphatidate transport via ABC system (n-C18:0, periplasm)
   ATP [cytosol] + H2O [cytosol] + 1,2-dioctadecanoyl-sn-glycerol 3-phosphate [cytosol] => ADP [cytosol] + H+ [cytosol] + 1,2-dioctadecanoyl-sn-glycerol 3-phosphate [periplasm] + Phosphate [cytosol]
   Genes: NLLLEJLF_01121 or NLLLEJLF_01701

221. Phosphatidate transport via ABC system (n-C18:1, periplasm)
   ATP [cytosol] + H2O [cytosol] + 1,2-dioctadec-11-enoyl-sn-glycerol 3-phosphate [cytosol] => ADP [cytosol] + H+ [cytosol] + 1,2-dioctadec-11-enoyl-sn-glycerol 3-phosphate [periplasm] + Phosphate [cytosol]
   Genes: NLLLEJLF_01121 or NLLLEJLF_01701

222. Phenylacetic acid transport via sodium symport MSF
   Sodium [periplasm] + Phenylacetic acid [periplasm] <=> Sodium [cytosol] + Phenylacetic acid [cytosol]

223. Phosphatidylethanolamine transport via ABC system (n-C12:0, periplasm)
   ATP [cytosol] + H2O [cytosol] + Phosphatidylethanolamine (didodecanoyl, n-C12:0) [cytosol] => ADP [cytosol] + H+ [cytosol] + Phosphatidylethanolamine (didodecanoyl, n-C12:0) [periplasm] + Phosphate [cytosol]
   Genes: NLLLEJLF_01121 or NLLLEJLF_01701

224. Phosphatidylethanolamine transport via ABC system (n-C14:0, periplasm)
   ATP [cytosol] + H2O [cytosol] + Phosphatidylethanolamine (ditetradecanoyl, n-C14:0) [cytosol] => ADP [cytosol] + H+ [cytosol] + Phosphatidylethanolamine (ditetradecanoyl, n-C14:0) [periplasm] + Phosphate [cytosol]
   Genes: NLLLEJLF_01121 or NLLLEJLF_01701

225. Phosphatidylethanolamine transport via ABC system (n-C14:1, periplasm)
   ATP [cytosol] + H2O [cytosol] + Phosphatidylethanolamine (ditetradec-7-enoyl, n-C14:1) [cytosol] => ADP [cytosol] + H+ [cytosol] + Phosphatidylethanolamine (ditetradec-7-enoyl, n-C14:1) [periplasm] + Phosphate [cytosol]
   Genes: NLLLEJLF_01121 or NLLLEJLF_01701

226. Phosphatidylethanolamine transport via ABC system (n-C16:0, periplasm)
   ATP [cytosol] + H2O [cytosol] + Phosphatidylethanolamine (dihexadecanoyl, n-C16:0) [cytosol] => ADP [cytosol] + H+ [cytosol] + Phosphatidylethanolamine (dihexadecanoyl, n-C16:0) [periplasm] + Phosphate [cytosol]
   Genes: NLLLEJLF_01121 or NLLLEJLF_01701

227. Phosphatidylethanolamine transport via ABC system (n-C16:1, periplasm)
   ATP [cytosol] + H2O [cytosol] + Phosphatidylethanolamine (dihexadec-9enoyl, n-C16:1) [cytosol] => ADP [cytosol] + H+ [cytosol] + Phosphatidylethanolamine (dihexadec-9enoyl, n-C16:1) [periplasm] + Phosphate [cytosol]
   Genes: NLLLEJLF_01121 or NLLLEJLF_01701

228. Phosphatidylethanolamine transport via ABC system (n-C18:0, periplasm)
   ATP [cytosol] + H2O [cytosol] + Phosphatidylethanolamine (dioctadecanoyl, n-C18:0) [cytosol] => ADP [cytosol] + H+ [cytosol] + Phosphatidylethanolamine (dioctadecanoyl, n-C18:0) [periplasm] + Phosphate [cytosol]
   Genes: NLLLEJLF_01121 or NLLLEJLF_01701

229. Phosphatidylethanolamine transport via ABC system (n-C18:1, periplasm)
   ATP [cytosol] + H2O [cytosol] + Phosphatidylethanolamine (dioctadec-11-enoyl, n-C18:1) [cytosol] => ADP [cytosol] + H+ [cytosol] + Phosphatidylethanolamine (dioctadec-11-enoyl, n-C18:1) [periplasm] + Phosphate [cytosol]
   Genes: NLLLEJLF_01121 or NLLLEJLF_01701

230. Phosphoenolpyruvate phosphate antiporter periplasm
   Phosphoenolpyruvate [periplasm] + Phosphate [cytosol] => Phosphoenolpyruvate [cytosol] + Phosphate [periplasm]
   Genes: NLLLEJLF_03167

231. N-Acetyl-D-glucosamine transport via PEP:Pyr PTS  (periplasm)
   N-Acetyl-D-glucosamine [periplasm] + Phosphoenolpyruvate [cytosol] => N-Acetyl-D-glucosamine 6-phosphate [cytosol] + Pyruvate [cytosol]
   Genes: NLLLEJLF_03906 or (NLLLEJLF_00817 and NLLLEJLF_03905 and NLLLEJLF_03906) or (NLLLEJLF_01297 and NLLLEJLF_03904 and NLLLEJLF_03906) or (NLLLEJLF_01297 and NLLLEJLF_03904 and NLLLEJLF_03905 and NLLLEJLF_03906)

232. N-acetyl-D-mannosamine transport via PTS  (periplasm)
   N-Acetyl-D-mannosamine [periplasm] + Phosphoenolpyruvate [cytosol] => N-Acetyl-D-mannosamine 6-phosphate [cytosol] + Pyruvate [cytosol]
   Genes: (NLLLEJLF_02166 and NLLLEJLF_03906) or (NLLLEJLF_00273 and NLLLEJLF_00274 and NLLLEJLF_00275 and NLLLEJLF_03905 and NLLLEJLF_03906)

233. N-acetylmuramate transport via PEP:Pyr PTS (periplasm)
   N-Acetylmuramate [periplasm] + Phosphoenolpyruvate [cytosol] => N-acetylmuramate 6-phosphate [cytosol] + Pyruvate [cytosol]
   Genes: NLLLEJLF_03904 and NLLLEJLF_03905 and NLLLEJLF_03906

234. Arbutin transport via PEP:Pyr PTS (periplasm)
   Arbutin [periplasm] + Phosphoenolpyruvate [cytosol] => Arbutin 6-phosphate [cytosol] + Pyruvate [cytosol]
   Genes: (NLLLEJLF_03905 and NLLLEJLF_03906) or (NLLLEJLF_03905 and NLLLEJLF_03906 and NLLLEJLF_04663) or (NLLLEJLF_03905 and NLLLEJLF_03906 and NLLLEJLF_04664)

235. L-ascorbate transport via PEP:Pyr PTS (periplasm)
   L-Ascorbate [periplasm] + Phosphoenolpyruvate [cytosol] => L-ascorbate-6-phosphate [cytosol] + Pyruvate [cytosol]
   Genes: (NLLLEJLF_02427 and NLLLEJLF_02428 and NLLLEJLF_03905 and NLLLEJLF_03906) or (NLLLEJLF_02427 and NLLLEJLF_02428 and NLLLEJLF_02429 and NLLLEJLF_03905 and NLLLEJLF_03906)

236. Cellobiose transport via PEPPyr PTS
   Cellobiose [extracellular space] + Phosphoenolpyruvate [cytosol] => 6-Phospho-beta-D-glucosyl-(1,4)-D-glucose [cytosol] + Pyruvate [cytosol]
   Genes: NLLLEJLF_03938 or (NLLLEJLF_03938 and NLLLEJLF_04843) or (NLLLEJLF_02376 and NLLLEJLF_03260 and NLLLEJLF_03938) or (NLLLEJLF_03260 and NLLLEJLF_03938 and NLLLEJLF_04843) or (NLLLEJLF_03905 and NLLLEJLF_03906 and NLLLEJLF_04664) or (NLLLEJLF_01466 and NLLLEJLF_01467 and NLLLEJLF_01468 and NLLLEJLF_03905 and NLLLEJLF_03906)

237. Chitobiose transport via PEP:Pyr PTS (periplasm)
   N,N'-diacetylchitobiose [periplasm] + Phosphoenolpyruvate [cytosol] => Diacetylchitobiose-6-phosphate [cytosol] + Pyruvate [cytosol]
   Genes: NLLLEJLF_03905 or (NLLLEJLF_01466 and NLLLEJLF_01467 and NLLLEJLF_01468 and NLLLEJLF_03905 and NLLLEJLF_03906)

238. Fructose transport via PEP:Pyr PTS (f6p generating) (periplasm)
   D-Fructose [periplasm] + Phosphoenolpyruvate [cytosol] => D-Fructose 6-phosphate [cytosol] + Pyruvate [cytosol]
   Genes: (NLLLEJLF_02166 and NLLLEJLF_03906) or (NLLLEJLF_00273 and NLLLEJLF_00274 and NLLLEJLF_00275 and NLLLEJLF_03905 and NLLLEJLF_03906)

239. D-fructose transport via PEP:Pyr PTS (periplasm)
   D-Fructose [periplasm] + Phosphoenolpyruvate [cytosol] => D-Fructose 1-phosphate [cytosol] + Pyruvate [cytosol]
   Genes: (NLLLEJLF_03590 and NLLLEJLF_04003) or (NLLLEJLF_02621 and NLLLEJLF_02758 and NLLLEJLF_03906) or (NLLLEJLF_02990 and NLLLEJLF_02992 and NLLLEJLF_03905 and NLLLEJLF_03906)

240. Galactitol transport via PEP:Pyr PTS (periplasm)
   Galactitol [periplasm] + Phosphoenolpyruvate [cytosol] => Galactitol 1-phosphate [cytosol] + Pyruvate [cytosol]
   Genes: (NLLLEJLF_03329 and NLLLEJLF_03905 and NLLLEJLF_03906) or (NLLLEJLF_03328 and NLLLEJLF_03329 and NLLLEJLF_03905 and NLLLEJLF_03906) or (NLLLEJLF_03328 and NLLLEJLF_03329 and NLLLEJLF_03330 and NLLLEJLF_03905 and NLLLEJLF_03906)

241. D-glucosamine transport via PEP:Pyr PTS (periplasm)
   D-Glucosamine [periplasm] + Phosphoenolpyruvate [cytosol] => D-Glucosamine 6-phosphate [cytosol] + Pyruvate [cytosol]
   Genes: (NLLLEJLF_02166 and NLLLEJLF_03906) or (NLLLEJLF_00273 and NLLLEJLF_00274 and NLLLEJLF_00275 and NLLLEJLF_03905 and NLLLEJLF_03906)

242. D-glucose transport via PEP:Pyr PTS (periplasm)
   D-Glucose [periplasm] + Phosphoenolpyruvate [cytosol] => D-Glucose 6-phosphate [cytosol] + Pyruvate [cytosol]
   Genes: (NLLLEJLF_02166 and NLLLEJLF_03906) or (NLLLEJLF_03904 and NLLLEJLF_03906) or (NLLLEJLF_01297 and NLLLEJLF_03904 and NLLLEJLF_03906) or (NLLLEJLF_03904 and NLLLEJLF_03905 and NLLLEJLF_03906) or (NLLLEJLF_00748 and NLLLEJLF_03904 and NLLLEJLF_03905 and NLLLEJLF_03906) or (NLLLEJLF_01297 and NLLLEJLF_03904 and NLLLEJLF_03905 and NLLLEJLF_03906) or (NLLLEJLF_00273 and NLLLEJLF_00274 and NLLLEJLF_00275 and NLLLEJLF_03905 and NLLLEJLF_03906)

243. Maltose transport via PEP:Pyr PTS (periplasm)
   Maltose [periplasm] + Phosphoenolpyruvate [cytosol] => Maltose 6'-phosphate [cytosol] + Pyruvate [cytosol]
   Genes: (NLLLEJLF_03904 and NLLLEJLF_03906) or (NLLLEJLF_03904 and NLLLEJLF_03905 and NLLLEJLF_03906) or (NLLLEJLF_00748 and NLLLEJLF_03904 and NLLLEJLF_03905 and NLLLEJLF_03906)

244. 2-O-alpha-mannosyl-D-glycerate transport via PEP:Pyr PTS (periplasm)
   2(alpha-D-Mannosyl)-D-glycerate [periplasm] + Phosphoenolpyruvate [cytosol] => 2(alpha-D-Mannosyl-6-phosphate)-D-glycerate [cytosol] + Pyruvate [cytosol]
   Genes: NLLLEJLF_00865 and NLLLEJLF_03905 and NLLLEJLF_03906

245. D-mannose transport via PEP:Pyr PTS (periplasm)
   D-Mannose [periplasm] + Phosphoenolpyruvate [cytosol] => D-Mannose 6-phosphate [cytosol] + Pyruvate [cytosol]
   Genes: (NLLLEJLF_02166 and NLLLEJLF_03906) or (NLLLEJLF_00273 and NLLLEJLF_00274 and NLLLEJLF_00275 and NLLLEJLF_03905 and NLLLEJLF_03906)

246. Mannitol transport via PEP:Pyr PTS (periplasm)
   D-Mannitol [periplasm] + Phosphoenolpyruvate [cytosol] => D-Mannitol 1-phosphate [cytosol] + Pyruvate [cytosol]
   Genes: (NLLLEJLF_02617 and NLLLEJLF_03906) or (NLLLEJLF_02697 and NLLLEJLF_03905 and NLLLEJLF_03906) or (NLLLEJLF_03687 and NLLLEJLF_03688 and NLLLEJLF_03905 and NLLLEJLF_03906) or (NLLLEJLF_03905 and NLLLEJLF_03906 and NLLLEJLF_04675 and NLLLEJLF_04676 and NLLLEJLF_04677)

247. D-sorbitol transport via PEP:Pyr PTS (periplasm)
   Phosphoenolpyruvate [cytosol] + D-Sorbitol [periplasm] => Pyruvate [cytosol] + D-Sorbitol 6-phosphate [cytosol]
   Genes: NLLLEJLF_03905 and NLLLEJLF_03906 and NLLLEJLF_04675 and NLLLEJLF_04676 and NLLLEJLF_04677

248. Sucrose transport via PEP:Pyr  (periplasm)
   Phosphoenolpyruvate [cytosol] + Sucrose [periplasm] => Pyruvate [cytosol] + Sucrose 6-phosphate [cytosol]
   Genes: NLLLEJLF_03904 and NLLLEJLF_03905 and NLLLEJLF_03906

249. D Tagatose transport via PEPPyr PTS periplasm
   Phosphoenolpyruvate [cytosol] + D-Tagatose [periplasm] => Pyruvate [cytosol] + D-Tagatose-1-phosphate [cytosol]
   Genes: NLLLEJLF_03905

250. Trehalose transport via PEP:Pyr PTS (periplasm), EC 2.7.1.69
   Phosphoenolpyruvate [cytosol] + Trehalose [periplasm] => Pyruvate [cytosol] + Alpha,alpha'-Trehalose 6-phosphate [cytosol]
   Genes: NLLLEJLF_02830 or (NLLLEJLF_03904 and NLLLEJLF_03906) or (NLLLEJLF_03904 and NLLLEJLF_03905 and NLLLEJLF_03906) or (NLLLEJLF_02357 and NLLLEJLF_03904 and NLLLEJLF_03905 and NLLLEJLF_03906)

251. Phosphatidylglycerol transport via ABC system (n-C12:0, periplasm)
   ATP [cytosol] + H2O [cytosol] + Phosphatidylglycerol (didodecanoyl, n-C12:0) [cytosol] => ADP [cytosol] + H+ [cytosol] + Phosphatidylglycerol (didodecanoyl, n-C12:0) [periplasm] + Phosphate [cytosol]
   Genes: NLLLEJLF_01121 or NLLLEJLF_01701

252. Phosphatidylglycerol transport via ABC system (n-C14:0, periplasm)
   ATP [cytosol] + H2O [cytosol] + Phosphatidylglycerol (ditetradecanoyl, n-C14:0) [cytosol] => ADP [cytosol] + H+ [cytosol] + Phosphatidylglycerol (ditetradecanoyl, n-C14:0) [periplasm] + Phosphate [cytosol]
   Genes: NLLLEJLF_01121 or NLLLEJLF_01701

253. Phosphatidylglycerol transport via ABC system (n-C14:1, periplasm)
   ATP [cytosol] + H2O [cytosol] + Phosphatidylglycerol (ditetradec-7-enoyl, n-C14:1) [cytosol] => ADP [cytosol] + H+ [cytosol] + Phosphatidylglycerol (ditetradec-7-enoyl, n-C14:1) [periplasm] + Phosphate [cytosol]
   Genes: NLLLEJLF_01121 or NLLLEJLF_01701

254. Phosphatidylglycerol transport via ABC system (n-C16:0, periplasm)
   ATP [cytosol] + H2O [cytosol] + Phosphatidylglycerol (dihexadecanoyl, n-C16:0) [cytosol] => ADP [cytosol] + H+ [cytosol] + Phosphatidylglycerol (dihexadecanoyl, n-C16:0) [periplasm] + Phosphate [cytosol]
   Genes: NLLLEJLF_01121 or NLLLEJLF_01701

255. Phosphatidylglycerol transport via ABC system (n-C16:1, periplasm)
   ATP [cytosol] + H2O [cytosol] + Phosphatidylglycerol (dihexadec-9-enoyl, n-C16:1) [cytosol] => ADP [cytosol] + H+ [cytosol] + Phosphatidylglycerol (dihexadec-9-enoyl, n-C16:1) [periplasm] + Phosphate [cytosol]
   Genes: NLLLEJLF_01121 or NLLLEJLF_01701

256. Phosphatidylglycerol transport via ABC system (n-C18:0, periplasm)
   ATP [cytosol] + H2O [cytosol] + Phosphatidylglycerol (dioctadecanoyl, n-C18:0) [cytosol] => ADP [cytosol] + H+ [cytosol] + Phosphatidylglycerol (dioctadecanoyl, n-C18:0) [periplasm] + Phosphate [cytosol]
   Genes: NLLLEJLF_01121 or NLLLEJLF_01701

257. Phosphatidylglycerol transport via ABC system (n-C18:1, periplasm)
   ATP [cytosol] + H2O [cytosol] + Phosphatidylglycerol (dioctadec-11-enoyl, n-C18:1) [cytosol] => ADP [cytosol] + H+ [cytosol] + Phosphatidylglycerol (dioctadec-11-enoyl, n-C18:1) [periplasm] + Phosphate [cytosol]
   Genes: NLLLEJLF_01121 or NLLLEJLF_01701

258. Phosphatidylglycerophosphate transport via ABC system (n-C12:0, periplasm)
   ATP [cytosol] + H2O [cytosol] + Phosphatidylglycerophosphate (didodecanoyl, n-C12:0) [cytosol] => ADP [cytosol] + H+ [cytosol] + Phosphatidylglycerophosphate (didodecanoyl, n-C12:0) [periplasm] + Phosphate [cytosol]
   Genes: NLLLEJLF_01121 or NLLLEJLF_01701